Path2Models BMID000000141561: Thiamine metabolism
Organism: Lactobacillus reuteri (strain ATCC 55730 / SD2112)
9 reactions and 9 genes.
The model assigns no subsystems; reactions are grouped by the KEGG pathway of their KEGG reaction, so a group may be only a fragment of its pathway. Arrows are two-way because the pipeline did not curate directions.

- Thiamin triphosphate + ADP <-> ATP + Thiamine diphosphate in the intracellular. ATP:thiamine-diphosphate phosphotransferase (EC 2.7.4.15, 2.7.6.2), encoded by HMPREF0538_20171.
- H(+) + AMP + Thiamine diphosphate <-> ATP + Thiamine in the intracellular. ATP:thiamine diphosphotransferase (EC 2.7.6.2), encoded by HMPREF0538_20171.
- Thiamin triphosphate + H2O <-> H(+) + Thiamine diphosphate + phosphate in the intracellular. Thiamin-triphosphate phosphohydrolase (EC 3.6.1.28), encoded by HMPREF0538_20171.
- L-cysteine zwitterion + [Enzyme]-cysteine <-> L-alanine zwitterion + [Enzyme]-S-sulfanylcysteine in the intracellular. L-cysteine:[ThiI] sulfurtransferase (EC 2.8.1.7), encoded by HMPREF0538_21729 or HMPREF0538_21846 or HMPREF0538_22158.
- [Enzyme]-S-sulfanylcysteine + C15813 <-> C15814 in the intracellular. R07461, encoded by HMPREF0538_21730.
- 2-Methyl-4-amino-5-hydroxymethylpyrimidine diphosphate + ADP <-> ATP + 4-amino-2-methyl-5-phosphonatomethylpyrimidine(2-) in the intracellular. ATP:4-amino-2-methyl-5-phosphomethylpyrimidine phosphotransferase (EC 2.7.4.7), encoded by HMPREF0538_20285 or MetaCyc_GH1M_297_MONOMER.
- H(+) + ADP + 4-amino-2-methyl-5-phosphonatomethylpyrimidine(2-) <-> ATP + 4-amino-5-hydroxymethyl-2-methylpyrimidine in the intracellular. ATP:4-amino-5-hydroxymethyl-2-methylpyrimidine 5-phosphotransferase (EC 2.7.1.49), encoded by HMPREF0538_20285 or MetaCyc_GH1M_297_MONOMER.
- H(+) + pyruvate + D-glyceraldehyde 3-phosphate <-> CO(2) + 1-deoxy-D-xylulose 5-phosphate(2-) in the intracellular. 1-Deoxy-D-xylulose-5-phosphate pyruvate-lyase (carboxylating) (EC 2.2.1.7), encoded by HMPREF0538_22230 or MetaCyc_GH1M_2340_MONOMER.
- 2-(2-carboxy-4-methylthiazol-5-yl)ethyl phosphate <-> (R,Z)- 2-(2-carboxy-4-methylthiazol-5(2H)-ylidene)ethyl phosphate in the intracellular. 2-(2-carboxy-4-methylthiazol-5-yl)ethyl phosphate isomerase (EC 5.3.99.10), no gene assigned.